# Ubiquinone and other terpenoid-quinone biosynthesis - Peribacillus sp. JNUCC41
KEGG pathway perj00130
Organism: Peribacillus sp. JNUCC41 (Prokaryotes > Bacteria > Bacilli > Peribacillus)
Derived from the reference map by orthology, which does not show that the pathway is active here.
Only part of this genome's gene assignments is listed here.
Class: Metabolism > Metabolism of cofactors and vitamins

[Reactions]
Isochorismate => 2-Succinyl-5-enolpyruvyl-6-hydroxy-3-cyclohexene-1-carboxylate. Isochorismate + 2-Oxoglutarate <=> 2-Succinyl-5-enolpyruvyl-6-hydroxy-3-cyclohexene-1-carboxylate + CO2 (R08165, EC 2.2.1.9). Catalysed by 2-succinyl-5-enolpyruvyl-6-hydroxy-3-cyclohexene-1-carboxylate synthase: menD (JNUCC41_06085).
2-Succinyl-5-enolpyruvyl-6-hydroxy-3-cyclohexene-1-carboxylate => (1R,6R)-6-Hydroxy-2-succinylcyclohexa-2,4-diene-1-carboxylate. 2-Succinyl-5-enolpyruvyl-6-hydroxy-3-cyclohexene-1-carboxylate <=> (1R,6R)-6-Hydroxy-2-succinylcyclohexa-2,4-diene-1-carboxylate + Pyruvate (R08166, EC 4.2.99.20). Catalysed by 2-succinyl-6-hydroxy-2,4-cyclohexadiene-1-carboxylate synthase: menH (JNUCC41_06080).
(1R,6R)-6-Hydroxy-2-succinylcyclohexa-2,4-diene-1-carboxylate => 2-Succinylbenzoate. 2-Succinylbenzoate + H2O <=> (1R,6R)-6-Hydroxy-2-succinylcyclohexa-2,4-diene-1-carboxylate (R04031, EC 4.2.1.113). Catalysed by o-succinylbenzoate synthase: menC (JNUCC41_06065), menC (JNUCC41_13740), menC (JNUCC41_19365).
2-Succinylbenzoyl-CoA <=> 1,4-Dihydroxy-2-naphthoyl-CoA. 2-Succinylbenzoyl-CoA <=> 1,4-Dihydroxy-2-naphthoyl-CoA + H2O (R07263, EC 4.1.3.36). Catalysed by naphthoate synthase: menB (JNUCC41_06075), menB (JNUCC41_20360).

[Modules complete in this genome]
Menaquinone biosynthesis, chorismate (+ polyprenyl-PP) => menaquinol (M00116)
